Valine, leucine, and isoleucine metabolism in Staphylococcus aureus O11
Subsystem of AGORA2 Staphylococcus aureus O11, a genome-scale metabolic model of Staphylococcus aureus O11, version 2.01. It holds 33 reactions and 26 genes.

1. (S)-2-methylbutanoyl-CoA:enzyme N6-(dihydrolipoyl)lysine S-(2-methylbutanoyl)transferase (2MEBCOADH), EC 2.3.1.168
   2-methylbutanoyl-CoA(4-) + dihydrolipoamide ⇌ S-(2-Methylbutanoyl)-dihydrolipoamide + CoA  (cytosol)
   Genes: SaO11_01384

2. 3-methylbutanoyl-CoA:enzyme N6-(dihydrolipoyl)lysine (3MEBCOADH), EC 2.3.1.168
   dihydrolipoamide + Isovaleryl-CoA ⇌ S-(2-Methylbutanoyl)-dihydrolipoamide + CoA  (cytosol)
   Genes: SaO11_01384

3. LPAMMBT2, EC 1.2.4.4
   2-Methyl-1-hydroxybutyl-TPP + lipoamide ⇌ S-(2-Methylbutanoyl)-dihydrolipoamide + Thiamine diphosphate  (cytosol)
   Genes: SaO11_01385 and SaO11_01386

4. Branched-chain alpha-keto acid dehydrogenase, E1 component, beta subunit (EC 1.2.4.4) (3MOBDC2)
   3-methyl-2-oxobutanoate + H+ + Thiamine diphosphate → 2-Methyl-1-hydroxypropyl-TPP + CO2  (cytosol)
   Genes: SaO11_01385 and SaO11_01386

5. LPAMMPT, EC 1.2.4.4
   2-Methyl-1-hydroxypropyl-TPP + lipoamide ⇌ S-(2-Methylpropanoyl)-dihydrolipoamide + Thiamine diphosphate  (cytosol)
   Genes: SaO11_01386 and SaO11_01385

6. 2-methylpropanoyl-coa[c]:enzyme N6-(dihydrolipoyl)lysine (DHLCOALT), EC 2.3.1.168
   dihydrolipoamide + isobutyryl-CoA(4-) ⇌ S-(2-Methylpropanoyl)-dihydrolipoamide + CoA  (cytosol)
   Genes: SaO11_01384

7. 3 methyl 2 oxopentanoate decarboxylase (3MOPDC2), EC 1.2.4.4
   3-methyl-2-oxopentanoate + H+ + Thiamine diphosphate → 2-Methyl-1-hydroxybutyl-TPP + CO2  (cytosol)
   Genes: SaO11_01386 and SaO11_01385

8. 4-methyl-2-oxopentanoate decarboxylase (4MOPDC2), EC 1.2.4.4
   4-methyl-2-oxopentanoate + H+ + Thiamine diphosphate → 3-Methyl-1-hydroxybutyl-TPP + CO2  (cytosol)
   Genes: SaO11_01386 and SaO11_01385

9. LPAMMBT, EC 1.2.4.4
   3-Methyl-1-hydroxybutyl-TPP + lipoamide ⇌ S-(3-Methylbutanoyl)-dihydrolipoamide + Thiamine diphosphate  (cytosol)
   Genes: SaO11_01385 and SaO11_01386

10. (S)-2-Aceto-2-hydroxybutanoate pyruvate-lyase (carboxylating) (ACHBPL), EC 2.2.1.6
   2-Oxobutanoate + Hydroxy ethyl Thiamin diphosphate ⇌ (S)-2-Aceto-2-hydroxybutanoate + Thiamine diphosphate  (cytosol)
   Genes: 948561.3.1282_6.peg or 948561.3.1283_7.peg

11. (S)-2-Aceto-2-hydroxybutanoate isomerase (2AHBUTI), EC 1.1.1.86, 5.4.99.3
   (S)-2-Aceto-2-hydroxybutanoate ⇌ (R)-3-Hydroxy-3-methyl-2-oxopentanoate  (cytosol)
   Genes: SaO11_01866

12. (R)-2,3-Dihydroxy-3-methylpentanoate:NADP+ oxidoreductase (23DHMPO), EC 1.1.1.86
   (R)-2,3-Dihydroxy-3-methylpentanoate + NADP+ ⇌ (R)-3-Hydroxy-3-methyl-2-oxopentanoate + H+ + NADPH  (cytosol)
   Genes: SaO11_01866

13. ketol-acid reductoisomerase (2-Acetolactate) (KARA2), EC 1.1.1.86
   (S)-2-Aceto-2-hydroxybutanoate + H+ + NADPH ⇌ (R)-2,3-Dihydroxy-3-methylpentanoate + NADP+  (cytosol)
   Genes: 948561.3.1284.peg

14. Dihydroxy-acid dehydratase (2,3-dihydroxy-3-methylpentanoate) (DHAD2), EC 4.2.1.9
   (R)-2,3-Dihydroxy-3-methylpentanoate → 3-methyl-2-oxopentanoate + H2O  (cytosol)
   Genes: 948561.3.1281.peg

15. Isoleucine Transaminase (ILETA), EC 2.6.1.42
   2-Oxoglutarate + L-isoleucine ⇌ 3-methyl-2-oxopentanoate + L-glutamate  (cytosol)
   Genes: 948561.3.1327_18.peg

16. Leucine Transaminase (LEUTA), EC 2.6.1.42, 2.6.1.6, 2.6.1.67
   2-Oxoglutarate + L-leucine ⇌ 4-methyl-2-oxopentanoate + L-glutamate  (cytosol)
   Genes: 948561.3.1327_18.peg

17. Valine Transaminase (VALTA), EC 2.6.1.42, 2.6.1.6
   2-Oxoglutarate + L-valine ⇌ 3-methyl-2-oxobutanoate + L-glutamate  (cytosol)
   Genes: 948561.3.1327_18.peg

18. 3-methyl-2-oxobutanoate synthase (3MOBS), EC 2.3.3.13, 4.1.3.12
   3-Carboxy-3-hydroxy-4-methylpentanoate + CoA + H+ ⇌ 3-methyl-2-oxobutanoate + Acetyl-CoA + H2O  (cytosol)
   Genes: 948561.3.1285.peg

19. pyruvatethiamin diphosphate acetaldehydetransferase (ACLS_a), EC 2.2.1.6
   H+ + Pyruvate + Thiamine diphosphate → CO2 + Hydroxy ethyl Thiamin diphosphate  (cytosol)
   Genes: SaO11_00141 or (SaO11_01864 and SaO11_01865) or SaO11_02017 or (SaO11_00978 and SaO11_00977)

20. 2-Acetolactate pyruvate-lyase (carboxylating) (ACLS_b), EC 2.2.1.6
   (S)-2-Acetolactate + Thiamine diphosphate ⇌ Hydroxy ethyl Thiamin diphosphate + Pyruvate  (cytosol)
   Genes: 948561.3.1282_6.peg or 948561.3.1283_7.peg

21. Lipoamide synthase (LPAMS), EC 1.2.4.1
   S-Acetyldihydrolipoamide + Thiamine diphosphate → Hydroxy ethyl Thiamin diphosphate + lipoamide  (cytosol)
   Genes: SaO11_00977 and SaO11_00978

22. (S)-2-methylbutanoyl-CoA:oxygen 2,3-oxidoreductase (ACOAD20), EC 1.3.8.1
   2 2-methylbutanoyl-CoA(4-) + O2 → 2 2-methylcrotonoyl-CoA(4-) + 2 H2O  (cytosol)
   Genes: SaO11_00130 or SaO11_02085

23. dihydroxy-acid dehydratase (2,3-dihydroxy-3-methylbutanoate) (DHAD1), EC 4.2.1.9
   (R)-2,3-Dihydroxy-3-methylbutanoate → 3-methyl-2-oxobutanoate + H2O  (cytosol)
   Genes: 948561.3.1281.peg

24. 3 hydroxyisobutyrate dehydrogenase (HIBD), EC 1.1.1.31
   3-hydroxy-2-methylpropanoate + NAD+ → 2-methyl-3-oxopropanoate + H+ + NADH  (cytosol)
   Genes: SaO11_02147 or SaO11_00177

25. (2R,3S)-3-methylmalate:NAD+ oxidoreductase (IPMD2)
   D-erythro-3-Methylmalate + NAD+ → 2-Oxobutanoate + CO2 + NADH  (cytosol)
   Genes: 948561.3.1286.peg

26. 3-isopropylmalate dehydrogenase (EC 1.1.1.85) (IPMDr)
   3-Carboxy-2-hydroxy-4-methylpentanoate + NAD+ ⇌ 3-Carboxy-4-methyl-2-oxopentanoate + H+ + NADH  (cytosol)
   Genes: 948561.3.1286.peg

27. 2-Oxo-4-methyl-3-carboxypentanoate decarboxylation (OMCDC), EC 1.1.1.85
   3-Carboxy-4-methyl-2-oxopentanoate + H+ → 4-methyl-2-oxopentanoate + CO2  (cytosol)

28. 3-isopropylmalate dehydratase (IPPMIa), EC 4.2.1.33
   3-Carboxy-2-hydroxy-4-methylpentanoate ⇌ 2-Isopropylmaleate + H2O  (cytosol)
   Genes: 948561.3.1287_15.peg or 948561.3.1288_16.peg

29. 2-isopropylmalate hydratase (IPPMIb), EC 4.2.1.33
   2-Isopropylmaleate + H2O ⇌ 3-Carboxy-3-hydroxy-4-methylpentanoate  (cytosol)
   Genes: 948561.3.1287_15.peg or 948561.3.1288_16.peg

30. ketol-acid reductoisomerase (2,3-dihydroxy-3-methylbutanoate) (KARA1), EC 1.1.1.86
   (R)-2,3-Dihydroxy-3-methylbutanoate + NADP+ ⇌ (S)-2-Acetolactate + H+ + NADPH  (cytosol)
   Genes: 948561.3.1284.peg

31. (S)-2-Acetolactate isomerase (ALACI), EC 5.4.99.3, 1.1.1.86
   (S)-2-Acetolactate ⇌ 2-Oxo-3-hydroxyisovalerate  (cytosol)
   Genes: 948561.3.1284.peg

32. ketol-acid reductoisomerase (2,3-dihydroxy-3-methylbutanoate) (KARA3), EC 1.1.1.86
   (R)-2,3-Dihydroxy-3-methylbutanoate + NADP+ ⇌ 2-Oxo-3-hydroxyisovalerate + H+ + NADPH  (cytosol)
   Genes: 948561.3.1284.peg

33. 2-Methylacetyl-CoA thiolase (MACCOAT), EC 2.3.1.16
   2-methylacetoacetyl-CoA(4-) + CoA → Acetyl-CoA + Propanoyl-CoA  (cytosol)
   Genes: SaO11_00354 or SaO11_00552 or SaO11_00176